BiGGr 562_50217: Exchange and demand reactions
Organism: Escherichia coli (genome 562.50217)
337 reactions.

Boundary reactions, extracellular space, both ways: hydrogenphosphate; carbon dioxide; iron(3+); hydron; manganese(2+); iron(2+); D-glucopyranose; zinc(2+); magnesium(2+); cob(I)alamin(1-); calcium(2+); nickel(2+); copper(2+); selenate; cobalt(2+); water; molybdate; sulfate; ammonium; potassium(1+); sodium(1+); chloride; dioxygen; tungstate; selenite(2-).

Boundary reactions, extracellular space, leaves the system: L-methionine; L-methionine (S)-S-oxide; N-acetyl-D-glucosamine; cellobiose; (R)-carnitine; hypoxanthine; L-isoleucine zwitterion; choline; (S)-lactate; L-leucine zwitterion; D-gluconate; nitrate; L-ornithinium(1+); L-glutamine; L-proline; glycerol; D-mannopyranose; adenine; gamma-aminobutyric acid; acetate; 2-oxoglutarate(2-); L-alanine; L-argininium(1+); L-aspartate(1-); pyruvate; succinate(2-); thymidine; D-ribofuranose; L-tyrosine; cytidine; 2'-deoxycytidine; fumarate(2-); D-glucitol; L-glutamate(1-); guanine; biotinate; 1,4-butanediammonium; spermidine(3+); thymine; xanthosine; 1-(5-hydroxy-2-oxo-2,3-dihydroimidazol-4-yl)urea; uracil; L-valine zwitterion; 7H-xanthine; 2'-deoxyguanosine; aldehydo-L-arabinose; beta-D-fructofuranose; alpha-D-galactose; D-xylopyranose; 2'-deoxyuridine; formate; glycine; dihydrogen; L-lysinium(1+); L-serine; thiamine(1+); L-tryptophan zwitterion; 2'-deoxyinosine; FMN; glutathione disulfide(2-); trimethylamine N-oxide; acetaldehyde; melibiose; sucrose; alpha,alpha-trehalose; palmitoleate; (R)-lactate; myristoleate; hydrogen sulfide; glutathionate(1-); meso-2,6-diaminopimelic acid dizwitterion; N-acetyl-beta-neuraminate; adenosine 5'-monophosphate(2-); dihydroxyacetone; alpha-L-fucose; D-Methionine; L-tartrate(2-); taurine; Maltopentaose; D-glyceraldehyde; D-glucopyranuronate; NMN(-); carbamimidic acid; beta-D-fructofuranose 6-phosphate(2-); L-rhamnopyranose; tetradecanoate; glycolate; D-glucopyranose 6-phosphate(2-); 2-dehydro-3-deoxy-D-gluconate; S-methyl-L-methionine; galactarate(2-); L-idonate; 3H-indole; trans-3-coumarate; acetoacetate; N-acetyl-D-mannosamine; aldehydo-D-galacturonate; adenosine; inosine; sn-glycerol 3-phosphate(2-); butyrate; lactose; octadecanoate; nicotinate; 2'-deoxyadenosine; D-serine; alpha-D-glucosamine 6-phosphate(1-); cadaverine(2+); oleate; cyanate; D-galactonate; glycine betaine; sulfite; L-ascorbic acid; beta-alanine; agmatinium(2+); myo-inositol hexakisphosphate(12-); hydrogenphosphite; hexanoate; L-lyxopyranose; N-Acetylmuramate; decanoate; aldehydo-D-allose; octanoate; 4-(trimethylammonio)butanoate; L-xylulose; GDP(3-); GTP(4-); trimethylammonium; D-fructofuranuronate; Maltotriose; cobinamide; Aerobactin; Coprogen; methane; cobamamide; propionate; nitric oxide; Flavin adenine dinucleotide oxidized; methanol; Fe(III)dicitrate; Fe(III)hydroxamate; Ferrichrome; Fe-enterobactin; Generic ferrioxamine-Fe-III; 3'-AMP(2-); guanosine 3'-monophosphate(2-); 3'-UMP(2-); D-glycerate; (enterobacterial common antigen)x4 core oligosaccharide lipid A.

Boundary reactions, extracellular space, leaves the system: (R)-malate(2-); mercury(2+); ferroheme b(2-); methanesulfonate; 2',3'-cyclic AMP(1-); 2',3'-cyclic GMP(1-); 2',3'-cyclic UMP(1-); sulfonatoacetate; butane-1-sulfonate; ethanesulfonate; tyraminium; IMP(2-); Fe(III)hydoxamate, unloaded; 2,3-diaminopropionate; cadmium(2+); enterobactin; Ferrichrome minus Fe(III); L-cysteinylglycine zwitterion; N,N'-diacetylchitobiose; guanosine 5'-monophosphate(2-); hydrogen peroxide; uridine 5'-monophosphate(2-); pyridoxaminium(1+); fructosyllysine(1+); Phosphoethanolamine KDO(2)-lipid (A); Hepta-acylated core oligosaccharide lipid A (E. coli); ethanolaminium(1+); hexadecanoate; D-glucarate(2-); D-alanine; D-mannitol; maltose; (R)-pantothenate; L-asparagine; citrate(3-); (S)-malate(2-); nitrite; 2-ammonio-2-deoxy-D-glucopyranose; myo-inositol; L-phenylalanine zwitterion; L-threonine zwitterion; uridine; dodecanoate; D-ribofuranose 5-phosphate(2-); glycerol 2-phosphate(2-); Hepta-acylated KDO(2)-lipid (A); cytidine 5'-monophosphate(2-); Maltohexaose; cytosine; ethanol; glycerophosphatidylethanolamine; phenylacetaldehyde; L-histidine zwitterion; dimethyl sulfoxide; (S)-propane-1,2-diol; 3-phenylpropionate; N-acetyl-alpha-D-glucosamine 1-phosphate(2-); galactitol; 1-phosphonato-alpha-D-glucuronate(3-); O-phosphonato-L-threonine(2-); formaldehyde; pyridoxine; N-acetyl-alpha-D-galactosamine; sulfur dioxide; dimethyl sulfide; N-acetyl-alpha-D-galactosamine 1-phosphate(2-); hydrogen cyanide; O(4)-phosphonatotyrosine(2-); UDP-N-acetyl-alpha-D-glucosamine(2-); UDP-N-acetyl-alpha-D-galactosamine(2-); UDP-alpha-D-glucose(2-); UDP-alpha-D-galactose(2-); UDP-alpha-D-glucuronate(3-); 1,4-alpha-D-glucan; O-phosphonato-L-serine(2-); 5'-xanthylate(2-); 2'-deoxyadenosine 5'-monophosphate(2-); 2'-deoxyinosine 5'-phosphate(2-); isethionate; arsenite(3-); thiocyanate; Ferric 2,3-dihydroxybenzoylserine; Ferroxamine minus Fe(3); choline alfoscerate; sn-glycero-3-phosphoglycerol(1-); 1-(sn-glycero-3-O-phosphonato)-1D-myo-inositol; sn-glycero-3-phosphoserine(1-); 2-phenylethanaminium; 3,4-dihydroxyphenylacetaldehyde; L-cysteine zwitterion; guanosine; orotate; 2-(alpha-D-mannosyl)-D-glycerate; L-methionine (R)-S-oxide; 2'-deoxyguanosine 5'-monophosphate(2-); (4-hydroxyphenyl)acetaldehyde; 3-(3-hydroxyphenyl)propanoate; alpha-D-mannose 6-phosphate(2-); Thiosulfate; dinitrogen oxide; Maltotetraose; D-alanyl-D-alanine zwitterion; dTMP(2-); (R)-lipoic acid; pyridoxal; D-glucopyranose 1-phosphate(2-); L-prolinylglycine zwitterion; beta-D-galactose; dUMP(2-); (R)-propane-1,2-diol; superoxide; alpha-D-galactose 1-phosphate(2-); 2'-deoxycytosine 5'-monophosphate(2-); 2',3'-cyclic CMP(1-); 3'-CMP(2-); 7H-purine-2,6,8-triol; shikimate; Coprogen unloaded (no Fe(III)); silver(1+); D-cysteine zwitterion; O-acetyl-L-serine; copper(1+); aerobactinate(3-); dopaminium(1+); D-tartrate(2-); L-galactonate; L-homoserine; (S)-carnitine; L-alanine-D-glutamate-meso-2,6-diaminoheptanedioate-D-alanine; 5-dehydro-D-gluconate; L-alanine-D-glutamate-meso-2,6-diaminoheptanedioate; psicosyllysine(1+); N-Acetyl-D-glucosamine(anhydrous)N-Acetylmuramic acid; propanal; L-alanyl-D-glutamate(1-); S-methyl-5-thio-D-ribofuranose; L-alanyl-L-glutamate(1-); tetracycline zwitterion; minocycline zwitterion; hydroquinone O-beta-D-glucopyranoside; D-xylonate; (2R,4S)-2-methyltetrahydrofuran-2,3,3,4-tetrol; doxorubicin; 3-sulfopropanediol(1-); caesium(1+); Fusidic acid; methylphosphonate(1-); chloramphenicol; novobiocin; 2-deoxy-D-glucopyranose.

Boundary reactions, extracellular space, leaves the system: 6-sulfo-alpha-D-quinovose(1-); N-(4-aminobenzoyl)-L-glutamate; rifampicin; 1-O-methyl-Beta-D-glucuronate; (-)-quinic acid; 3-hydroxypropionate.

Boundary reactions, cytosol, leaves the system: S-adenosyl-4-methylthio-2-oxobutanoate; 5-deoxy-D-ribose; oxamate; ammonioacetaldehyde; p-cresol; (2R,4S)-2-methyltetrahydrofuran-2,3,3,4-tetrol.